# Cardiolipin Biosynthesis CL(a-13:0/a-17:0/i-19:0/i-24:0)[rac] (SMP0419021)

Organism: Mus musculus
Category: Metabolite Pathway / Metabolic

## Description
Cardiolipin (CL) is an important component of the inner mitochondrial membrane where it constitutes about 20% of the total lipid composition. It is essential for the optimal function of numerous enzymes that are involved in mitochondrial energy metabolism (Wikipedia). Cardiolipin biosynthesis occurs mainly in the mitochondria, but there also exists an alternative synthesis route for CDP-diacylglycerol that takes place in the endoplasmic reticulum. This second route may supplement this pathway. All membrane-localized enzymes are coloured dark green in the image. First, dihydroxyacetone phosphate (or glycerone phosphate) from glycolysis is used by the cytosolic enzyme glycerol-3-phosphate dehydrogenase [NAD(+)] to synthesize sn-glycerol 3-phosphate. Second, the mitochondrial outer membrane enzyme glycerol-3-phosphate acyltransferase esterifies an acyl-group to the sn-1 position of sn-glycerol 3-phosphate to form 1-acyl-sn-glycerol 3-phosphate (lysophosphatidic acid or LPA). Third, the enzyme 1-acyl-sn-glycerol-3-phosphate acyltransferase converts LPA into phosphatidic acid (PA or 1,2-diacyl-sn-glycerol 3-phosphate) by esterifying an acyl-group to the sn-2 position of the glycerol backbone. PA is then transferred to the inner mitochondrial membrane to continue cardiolipin synthesis. Fourth, magnesium-dependent phosphatidate cytidylyltransferase catalyzes the conversion of PA into CDP-diacylglycerol. Fifth, CDP-diacylglycerol--glycerol-3-phosphate 3-phosphatidyltransferase synthesizes phosphatidylglycerophosphate (PGP). Sixth, phosphatidylglycerophosphatase and protein-tyrosine phosphatase dephosphorylates PGP to form phosphatidylglycerol (PG). Last, cardiolipin synthase catalyzes the synthesis of cardiolipin by transferring a phosphatidyl group from a second CDP-diacylglycerol to PG. It requires a divalent metal cation cofactor.

## References
PMID 3027100, PMID 3755721, PMID 3015943, PMID 1721057, PMID 16682971, PMID 16141072